Peptidoglycan biosynthesis in Siansivirga zeaxanthinifaciens CC-SAMT-1
Subsystem of KBase model GCF_000941055.1, a genome-scale metabolic model of Siansivirga zeaxanthinifaciens CC-SAMT-1. It holds 5 reactions and 4 genes.
The model file names no subsystems; reactions are grouped by the subsystem or pathway that their identifiers have in BiGG, VMH, KEGG or MetaCyc, so a group may be only a fragment of its pathway.

reaction | equation | compartment | EC | gene rule | PMID
Undecaprenyl-diphosphate phosphohydrolase | H2O + Bactoprenyl diphosphate → Phosphate + 2 H+ + Undecaprenylphosphate | cytosol | 3.6.1.27 | AW14_RS02230 | -
UDPMurAc(oyl-L-Ala-D-gamma-Glu-L-Lys-D-Ala-D-Ala):undecaprenyl-phosphate phospho-N-acetylmuramoyl-pentapeptide-transferase | Undecaprenylphosphate + UDPMurAc(oyl-L-Ala-D-gamma-Glu-L-Lys-D-Ala-D-Ala) ⇌ UMP + MurAc(oyl-L-Ala-D-gamma-Glu-L-Lys-D-Ala-D-Ala)-diphospho- undecaprenol | cytosol | 2.7.8.13 | AW14_RS00115 | -
UDP-N-acetylmuramoyl-L-alanyl-gamma-D-glutamyl-meso-2,6-diaminopimeloyl-D-alanyl-D-alanine:undecaprenyl-phosphate phospho-N-acetylmuramoyl-pentapeptide-transferase | Undecaprenylphosphate + UDP-N-acetylmuramoyl-L-alanyl-D-glutamyl-6-carboxy-L-lysyl-D-alanyl- D-alanine ⇌ UMP + Undecaprenyl-diphospho-N-acetylmuramoyl-L-alanyl-D-glutamyl-meso-2-6-diaminopimeloyl-D-alanyl-D-alanine | cytosol | 2.7.8.13 | AW14_RS00115 | -
UDP-N-acetyl-D-glucosamine:undecaprenyl-diphospho-N-acetylmuramoyl-L-alanyl-gamma-D-glutamyl-meso-2,6-diaminopimeloyl-D-alanyl-D-alanine 4-beta-N-acetylglucosaminlytransferase | UDP-N-acetylglucosamine + Undecaprenyl-diphospho-N-acetylmuramoyl-L-alanyl-D-glutamyl-meso-2-6-diaminopimeloyl-D-alanyl-D-alanine ⇌ UDP + Undecaprenyl-diphospho-N-acetylmuramoyl--N-acetylglucosamine-L-ala-D-glu-meso-2-6-diaminopimeloyl-D-ala-D-ala | cytosol | 2.4.1.227 | AW14_RS00100 and AW14_RS02090 | -
UDP-N-acetyl-D-glucosamine:N-acetyl-alpha-D-muramyl(oyl-L-Ala-gamma-D-Glu-L-Lys-D-Ala-D-Ala)-diphosphoundecaprenol 4-beta-N-acetylglucosaminlytransferase | UDP-N-acetylglucosamine + MurAc(oyl-L-Ala-D-gamma-Glu-L-Lys-D-Ala-D-Ala)-diphospho- undecaprenol ⇌ UDP + Undecaprenyl-diphospho-N-acetylmuramoyl-(N-acetylglucosamine)-L-alanyl-gamma-D-glutamyl-L-lysyl-D-alanyl-D-alanine | cytosol | 2.4.1.227 | AW14_RS00100 and AW14_RS02090 | -

Genes: AW14_RS00100, AW14_RS02090, AW14_RS00115, AW14_RS02230